One subsystem of 1549855.20 (emmamglass/ProbioticsAndWomensHealth), a genome-scale metabolic model of Haematospirillum jordaniae: 3 reactions and 3 genes.
The model file names no subsystems; reactions are grouped by the subsystem or pathway that their identifiers have in BiGG, VMH, KEGG or MetaCyc, so a group may be only a fragment of its pathway.
The model names genes by KEGG entries, such as hjo:AY555_02985. These are probably homologs, not this organism's own genes.

1. Acetoacetate:CoA ligase (AMP-forming), EC 6.2.1.16
   Acetoacetate + ATP + CoA => Acetoacetyl-CoA + PPi + AMP + H+  (cytosol)
   Genes: hjo:AY555_02985

2. butanal dehydrogenase, EC 1.2.1.10, 1.2.1.57, 1.2.1.87
   Butanal + NAD + CoA <=> NADH + H+ + Butyryl-CoA  (cytosol)
   Genes: npu:Npun_F2137

3. RXN-8889, EC 2.8.3.-
   4-Hydroxybutanoate + Acetyl-CoA <=> 4-Hydroxybutyryl-CoA + Acetate  (cytosol)
   Genes: arf:AR1Y2_2846

Genes: hjo:AY555_02985, npu:Npun_F2137, arf:AR1Y2_2846

Subsystem: Butanoate metabolism